bin_019 (David-Lee86/min-com-choc): UTP and CTP dephosphorylation I
Organism: an organism or community that the file does not name
7 reactions and 5 genes.

- CMP + H2O -> cytidine + phosphate in the cytosol. 5'-nucleotidase, encoded by (bin_019_contig16_68906_69607_+) or (bin_019_contig1_171292_172044_+).
- UDP + H2O -> phosphate + UMP + H+ in the cytosol. nucleoside-diphosphatase, encoded by bin_019_contig20_182180_182638_+.
- UMP + H2O -> uridine + phosphate in the cytosol. Uridine 5'-monophosphate phosphohydrolase, encoded by (bin_019_contig16_68906_69607_+) or (bin_019_contig1_171292_172044_+).
- ATP + UTP + L-glutamine + H2O -> 2 H+ + ADP + phosphate + CTP + L-glutamate in the cytosol. UTP:ammonia ligase(ADP-forming), encoded by (bin_019_contig8_19546_21228_-) or (bin_019_contig31_152012_152593_-).
- H2O + CTP -> H+ + phosphate + CDP in the cytosol. CTP diphosphohydrolase, no gene assigned.
- CDP + H2O -> phosphate + CMP + H+ in the cytosol. nucleoside-diphosphatase, encoded by bin_019_contig20_182180_182638_+.
- H2O + UTP -> H+ + phosphate + UDP in the cytosol. UTP diphosphohydrolase, no gene assigned.

Genes: bin_019_contig16_68906_69607_+, bin_019_contig1_171292_172044_+, bin_019_contig20_182180_182638_+, bin_019_contig8_19546_21228_-, bin_019_contig31_152012_152593_-